One subsystem of Path2Models BMID000000141340, a genome-scale metabolic model of Corynebacterium glutamicum (strain R): 5 reactions and 4 genes.
The model assigns no subsystems; reactions are grouped by the KEGG pathway of their KEGG reaction, so a group may be only a fragment of its pathway. Arrows are two-way because the pipeline did not curate directions.

- H(+) + NADH(2-) + 3-oxoadipyl-CoA(5-) ⇌ 3-hydroxyadipyl-CoA + NAD(+) in the intracellular. (S)-3-hydroxyacyl-CoA:NAD+ oxidoreductase (EC 1.1.1.157, 1.1.1.35), encoded by cgR_0655.
- H(+) + NADH(2-) + cyclohexanone ⇌ cyclohexanol + NAD(+) in the intracellular. cyclohexanol:NAD+ oxidoreductase (EC 1.1.1.1, 1.1.1.163, 1.1.1.243, 1.1.1.245, 1.1.1.90), encoded by cgR_2372.
- H(+) + NADH(2-) + 6-oxohexanoate ⇌ 6-hydroxyhexanoate + NAD(+) in the intracellular. 6-Hydroxyhexanoate:NAD oxidoreductase (EC 1.1.1.258), encoded by cgR_0413.
- H(+) + NADPH + 6-oxohexanoate ⇌ 6-hydroxyhexanoate + NADP(+) in the intracellular. 6-Hydroxyhexanoate:NADP+ oxidoreductase (EC 1.1.1.2), encoded by cgR_0413.
- H2O + NADP(+) + 6-oxohexanoate ⇌ 2 H(+) + adipate(2-) + NADPH in the intracellular. 6-oxohexanoate:NADP oxidoreductase (EC 1.2.1.4, 1.2.1.63), encoded by cgR_0525.

Genes: cgR_0655, cgR_0525, cgR_2372, cgR_0413

Subsystem: Caprolactam degradation